AGORA2 Enterococcus faecium VRE 108: Galactose metabolism
Organism: Enterococcus faecium VRE 108
10 reactions and 12 genes.

1. 6-phospho-beta-galactosidase (6PGALSZ), EC 3.2.1.85
   H2O + Lactose 6-phosphate ⇌ 6-Phospho-D-galactose + D-glucose  (cytosol)

2. 6-phospho-beta-galactosidase (6PGALSZ2i), EC 3.2.1.85
   H2O + Lactose 6-phosphate ⇌ 6-Phospho-D-galactose + beta D-glucose  (cytosol)
   Genes: SM5_RS03985

3. galactose-6-phosphate isomerase (GAL6PI), EC 5.3.1.26
   6-Phospho-D-galactose ⇌ D-Tagatose 6-phosphate  (cytosol)

4. b-galactosidase (LACZ), EC 3.2.1.23
   H2O + Lactose → D-Galactose + D-glucose  (cytosol)
   Genes: SM5_RS09375 or SM5_RS12945 or SM5_RS09380

5. Galactokinase (GALK), EC 2.7.1.6
   ATP + D-Galactose → ADP + D-galactopyranose 1-phosphate + H+  (cytosol)
   Genes: SM5_RS16315

6. Galactose-1-Phosphate Uridylyltransferase (GALT), EC 2.7.7.10, 2.7.7.64
   D-galactopyranose 1-phosphate + H+ + UTP ⇌ Diphosphate + UDP-D-galactose(2-)  (cytosol)
   Genes: SM5_RS08905

7. UDPglucose 4-Epimerase (UDPG4E), EC 5.1.3.2
   UDPglucose ⇌ UDP-D-galactose(2-)  (cytosol)
   Genes: SM5_RS13660 or SM5_RS08900

8. UDPglucose-Hexose-1-Phosphate Uridylyltransferase (UGLT), EC 2.7.7.12
   D-galactopyranose 1-phosphate + UDPglucose ⇌ D-Glucose 1-phosphate + UDP-D-galactose(2-)  (cytosol)

9. UTP-Glucose-1-Phosphate Uridylyltransferase (GALU), EC 2.7.7.9
   D-Glucose 1-phosphate + H+ + UTP ⇌ Diphosphate + UDPglucose  (cytosol)
   Genes: SM5_RS07990 or SM5_RS14570

10. Tagatose-bisphosphate aldolase (TGBPA), EC 4.1.2.40
   D-Tagatose 1,6-biphosphate ⇌ Dihydroxyacetone phosphate + Glyceraldehyde 3-phosphate  (cytosol)
   Genes: SM5_RS12670 or SM5_RS08295